Alanine and aspartate metabolism in Anaerostipes nov ERR2221209
Subsystem of AGORA2 Anaerostipes nov ERR2221209, a genome-scale metabolic model of Anaerostipes nov ERR2221209, version 2.01. It holds 6 reactions and 7 genes.

- L-alanine <=> D-alanine in the cytosol. Alanine Racemase (EC 5.1.1.1), encoded by ERR2221209.contigs.RAST.CDS.1360.
- 2 D-alanine + ATP => ADP + D-Alanyl-D-alanine + H+ + phosphate in the cytosol. D-alanine--D-alanine ligase (EC 6.3.2.4), no gene assigned.
- L-aspartate + ATP + L-citrulline => AMP + N(omega)-(L-Arginino)succinate + H+ + Diphosphate in the cytosol. Argininosuccinate Synthase (EC 6.3.4.5), encoded by ERR2221209.contigs.RAST.CDS.1331.
- N(omega)-(L-Arginino)succinate <=> L-arginine + Fumarate in the cytosol. Argininosuccinate Lyase (EC 4.3.2.1), encoded by ERR2221209.contigs.RAST.CDS.1326.
- L-aspartate + ATP + L-glutamine + H2O => AMP + L-asparagine + L-glutamate + H+ + Diphosphate in the cytosol. Asparagine Synthase (Glutamine-Hydrolysing) (EC 6.3.5.4), encoded by ERR2221209.contigs.RAST.CDS.264.
- 2-Oxoglutarate + L-aspartate <=> L-glutamate + Oxaloacetate in the cytosol. Aspartate Transaminase (EC 2.6.1.1), encoded by ERR2221209.contigs.RAST.CDS.2060 or ERR2221209.contigs.RAST.CDS.2688 or ERR2221209.contigs.RAST.CDS.2490.

Genes: ERR2221209.contigs.RAST.CDS.1360, ERR2221209.contigs.RAST.CDS.1326, ERR2221209.contigs.RAST.CDS.1331, ERR2221209.contigs.RAST.CDS.264, ERR2221209.contigs.RAST.CDS.2060, ERR2221209.contigs.RAST.CDS.2688, ERR2221209.contigs.RAST.CDS.2490